Lipopolysaccharide biosynthesis in an organism or community that the file does not name
Subsystem of Pseudomonas_E_qingdaonensis_S5_bc5_testmultiplegenomes (TheMEMOLab/SalmonMicrobialGenomeAtlas_SMGA), a genome-scale metabolic model of an organism or community that the file does not name. It holds 30 reactions and 21 genes.

1. 3-deoxy-D-manno-octulosonic-acid 8-phosphate synthease, reversible (KDOPSr)
   D-Arabinose 5-phosphate + H2O + Phosphoenolpyruvate <-> 3-Deoxy-D-manno-octulosonate 8-phosphate + phosphate  (cytosol)
   Genes: Pseudomonas_E_qingdaonensis_S5_bc5__testmultiplegenomes.RAST.CDS.482

2. 3-deoxy-manno-octulosonate-8-phosphatase (KDOPP), EC 3.1.3.45
   H2O + 3-Deoxy-D-manno-octulosonate 8-phosphate -> 3-Deoxy-D-manno-2-octulosonate + phosphate  (cytosol)
   Genes: Pseudomonas_E_qingdaonensis_S5_bc5__testmultiplegenomes.RAST.CDS.219

3. 3-deoxy-manno-octulosonate cytidylyltransferase (KDOCT2), EC 2.7.7.38
   CTP + 3-Deoxy-D-manno-2-octulosonate -> CMP-3-deoxy-D-manno-octulosonate + Diphosphate  (cytosol)
   Genes: Pseudomonas_E_qingdaonensis_S5_bc5__testmultiplegenomes.RAST.CDS.3353

4. 3-deoxy-D-manno-octulosonic acid transferase (CDOSKT)
   CMP-3-deoxy-D-manno-octulosonate + KDO-lipid IV(A) <-> CMP + H+ + KDO(2)-lipid IV(A)  (cytosol)
   Genes: Pseudomonas_E_qingdaonensis_S5_bc5__testmultiplegenomes.RAST.CDS.5834

5. Endotoxin Synthesis (lauroyl transferase) (EDTXS1), EC 2.3.1.241
   Dodecanoyl-ACP (n-C12:0ACP) + KDO(2)-lipid IV(A) -> acyl carrier protein + KDO(2)-lipid IV(A) with laurate  (cytosol)
   Genes: Pseudomonas_E_qingdaonensis_S5_bc5__testmultiplegenomes.RAST.CDS.3514 or Pseudomonas_E_qingdaonensis_S5_bc5__testmultiplegenomes.RAST.CDS.5310 or Pseudomonas_E_qingdaonensis_S5_bc5__testmultiplegenomes.RAST.CDS.5309

6. Endotoxin Synthesis (myristoyl transferase) (EDTXS2), EC 2.3.1.243
   KDO(2)-lipid IV(A) with laurate + Myristoyl-ACP (n-C14:0ACP) -> acyl carrier protein + KDO(2)-lipid (A)  (cytosol)

7. heptosyltransferase I (LPS core synthesis) (HEPT1), EC 2.4
   ADP-L-glycero-D-manno-heptose + KDO(2)-lipid (A) -> ADP + H+ + heptosyl-kdo2-lipidA  (cytosol)
   Genes: Pseudomonas_E_qingdaonensis_S5_bc5__testmultiplegenomes.RAST.CDS.4697 or Pseudomonas_E_qingdaonensis_S5_bc5__testmultiplegenomes.RAST.CDS.4696

8. heptosyltransferase II (LPS core synthesis) (HEPT2), EC 2
   ADP-L-glycero-D-manno-heptose + heptosyl-kdo2-lipidA -> ADP + H+ + heptosyl-heptosyl-kdo2-lipidA  (cytosol)
   Genes: Pseudomonas_E_qingdaonensis_S5_bc5__testmultiplegenomes.RAST.CDS.4698

9. LPS heptose kinase I (LPS core synthesis) (HEPK1)
   ATP + heptosyl-heptosyl-kdo2-lipidA -> ADP + H+ + phospho-heptosyl-heptosyl-kdo2-lipidA  (cytosol)
   Genes: Pseudomonas_E_qingdaonensis_S5_bc5__testmultiplegenomes.RAST.CDS.4694

10. heptosyltransferase III (LPS core synthesis) (HEPT3)
   ADP-L-glycero-D-manno-heptose + phospho-heptosyl-heptosyl-kdo2-lipidA -> ADP + H+ + heptosyl-phospho-heptosyl-heptosyl-kdo2-lipidA  (cytosol)

11. LPS heptose kinase II (LPS core synthesis) (HEPK2)
   ATP + heptosyl-phospho-heptosyl-heptosyl-kdo2-lipidA -> ADP + H+ + phospho-heptosyl-phospho-heptosyl-heptosyl-kdo2-lipidA  (cytosol)

12. 3-deoxy-D-manno-octulosonic acid transferase III (LPS core biosynthesis) (MOAT3C)
   CMP-3-deoxy-D-manno-octulosonate + phospho-heptosyl-phospho-heptosyl-heptosyl-kdo2-lipidA -> CMP + H+ + kdo-phospho-heptosyl-phospho-heptosyl-heptosyl-kdo2-lipidA  (cytosol)

13. rhamnosyltransferase I (LPS core biosynthesis) (RHAT1)
   dTDP-L-rhamnose + kdo-phospho-heptosyl-phospho-heptosyl-heptosyl-kdo2-lipidA -> dTDP + H+ + inner core oligosaccharide lipid A (E coli)  (cytosol)

14. glucosyltransferase I (LPS core synthesis) (GLCTR1)
   inner core oligosaccharide lipid A (E coli) + UDPglucose -> glucosyl-inner core oligosaccharide lipid A + H+ + UDP  (cytosol)

15. galactosyltransferase I (LPS core synthesis) (GALT1)
   glucosyl-inner core oligosaccharide lipid A + UDPglucose -> galactosyl-glucosyl-inner core oligosaccharide lipid A + H+ + UDP  (cytosol)

16. glucosyltransferase II (LPS core synthesis) (GLCTR2)
   galactosyl-glucosyl-inner core oligosaccharide lipid A + UDPglucose -> glucosyl-galactosyl-glucosyl-inner core oligosaccharide lipid A + H+ + UDP  (cytosol)

17. glucosyltransferase III (LPS core synthesis) (GLCTR3)
   glucosyl-galactosyl-glucosyl-inner core oligosaccharide lipid A + UDPglucose -> glucosyl-glucosyl-galactosyl-glucosyl-inner core oligosaccharide lipid A + H+ + UDP  (cytosol)

18. heptosyltransferase IV (LPS core synthesis) (HEPT4), EC 2.4.1.56
   ADP-L-glycero-D-manno-heptose + glucosyl-glucosyl-galactosyl-glucosyl-inner core oligosaccharide lipid A -> ADP + core oligosaccharide lipid A + H+  (cytosol)

19. 3-deoxy-D-manno-octulosonic acid transferase (MOAT), EC 2.4.99.12
   CMP-3-deoxy-D-manno-octulosonate + 2,3,23-Tetrakis(beta-hydroxymyristoyl)-D-glucosaminyl-1,6-beta-D-glucosamine 1,4-bisphosphate -> CMP + H+ + KDO-lipid IV(A)  (cytosol)
   Genes: Pseudomonas_E_qingdaonensis_S5_bc5__testmultiplegenomes.RAST.CDS.5834

20. sedoheptulose 7-phosphate isomerase (reversible) (S7PIr)
   Sedoheptulose 7-phosphate <-> D-Glycero-D-manno-heptose 7-phosphate  (cytosol)

21. D-glycero-D-manno-heptose 7-phosphate kinase (GMHEPK)
   ATP + D-Glycero-D-manno-heptose 7-phosphate -> ADP + D-Glycero-D-manno-heptose 1,7-bisphosphate + H+  (cytosol)
   Genes: Pseudomonas_E_qingdaonensis_S5_bc5__testmultiplegenomes.RAST.CDS.5827 or Pseudomonas_E_qingdaonensis_S5_bc5__testmultiplegenomes.RAST.CDS.5827

22. D-glycero-D-manno-heptose 1,7-bisphosphate phosphatase (GMHEPPA)
   D-Glycero-D-manno-heptose 1,7-bisphosphate + H2O -> D-Glycero-D-manno-heptose 1-phosphate + phosphate  (cytosol)
   Genes: Pseudomonas_E_qingdaonensis_S5_bc5__testmultiplegenomes.RAST.CDS.5303

23. D-glycero-D-manno-hepose 1-phosphate adenyltransferase (GMHEPAT), EC 2.7.7.70
   ATP + D-Glycero-D-manno-heptose 1-phosphate + H+ -> ADP-D-glycero-D-manno-heptose + Diphosphate  (cytosol)
   Genes: Pseudomonas_E_qingdaonensis_S5_bc5__testmultiplegenomes.RAST.CDS.5827 or Pseudomonas_E_qingdaonensis_S5_bc5__testmultiplegenomes.RAST.CDS.5827

24. ADP-D-glycero-D-manno-heptose epimerase (AGMHE), EC 5.1.3.20
   ADP-D-glycero-D-manno-heptose -> ADP-L-glycero-D-manno-heptose  (cytosol)

25. dTDP-4-dehydrorhamnose reductase, reversible (TDPDRRr)
   dTDP-4-dehydro-6-deoxy-L-mannose(2-) + H+ + NADPH <-> dTDP-L-rhamnose + NADP+  (cytosol)
   Genes: Pseudomonas_E_qingdaonensis_S5_bc5__testmultiplegenomes.RAST.CDS.5593 or Pseudomonas_E_qingdaonensis_S5_bc5__testmultiplegenomes.RAST.CDS.4494

26. UDP-3-O-acetylglucosamine deacetylase (UHGADA), EC 3.5.1.108
   H2O + UDP-3-O-(3-hydroxytetradecanoyl)-N-acetylglucosamine -> Acetate + UDP-3-O-(3-hydroxytetradecanoyl)-D-glucosamine  (cytosol)
   Genes: Pseudomonas_E_qingdaonensis_S5_bc5__testmultiplegenomes.RAST.CDS.4006

27. UDP-3-O-(3-hydroxymyristoyl)glucosamine acyltransferase (U23GAAT), EC 2.3.1.191
   (R)-3-Hydroxytetradecanoyl-[acyl-carrier protein] + UDP-3-O-(3-hydroxytetradecanoyl)-D-glucosamine -> acyl carrier protein + H+ + UDP-2,3-bis(3-hydroxytetradecanoyl)glucosamine  (cytosol)
   Genes: Pseudomonas_E_qingdaonensis_S5_bc5__testmultiplegenomes.RAST.CDS.468

28. Lipid A disaccaride synthase (LPADSS), EC 2.4.1.182
   2,3-Bis(3-hydroxytetradecanoyl)-beta-D-glucosaminyl 1-phosphate + UDP-2,3-bis(3-hydroxytetradecanoyl)glucosamine -> H+ + Lipid A Disaccharide + UDP  (cytosol)
   Genes: Pseudomonas_E_qingdaonensis_S5_bc5__testmultiplegenomes.RAST.CDS.471

29. Tetraacyldisaccharide 4kinase (TDSK), EC 2.7.1.130
   ATP + Lipid A Disaccharide -> ADP + H+ + 2,3,23-Tetrakis(beta-hydroxymyristoyl)-D-glucosaminyl-1,6-beta-D-glucosamine 1,4-bisphosphate  (cytosol)
   Genes: Pseudomonas_E_qingdaonensis_S5_bc5__testmultiplegenomes.RAST.CDS.3355 or Pseudomonas_E_qingdaonensis_S5_bc5__testmultiplegenomes.RAST.CDS.3356

30. UDP-sugar hydrolase (USHD), EC 3.6.1.54
   H2O + UDP-2,3-bis(3-hydroxytetradecanoyl)glucosamine -> 2 H+ + 2,3-Bis(3-hydroxytetradecanoyl)-beta-D-glucosaminyl 1-phosphate + UMP  (cytosol)
   Genes: Pseudomonas_E_qingdaonensis_S5_bc5__testmultiplegenomes.RAST.CDS.1284